Methane metabolism in an organism or community that the file does not name
Subsystem of Veillonella_7 (cgj-tang/MAMBO_MCMC_run), a genome-scale metabolic model of an organism or community that the file does not name. It holds 3 reactions and 3 genes.
The model file names no subsystems; reactions are grouped by the subsystem or pathway that their identifiers have in BiGG, VMH, KEGG or MetaCyc, so a group may be only a fragment of its pathway.

- D-fructose-1,6-bisphosphate <-> Glycerone-phosphate + Glyceraldehyde3-phosphate in the cytosol_0. D-Fructose-1,6-bisphosphate D-glyceraldehyde-3-phosphate-lyase (EC 4.1.2.13), encoded by kb|g.2971.peg.108.
- ATP + D-fructose-6-phosphate <-> ADP + D-fructose-1,6-bisphosphate in the cytosol_0. ATP:D-fructose-6-phosphate 1-phosphotransferase (EC 2.7.1.11), encoded by kb|g.2971.peg.565.
- H2O + D-fructose-1,6-bisphosphate -> Phosphate + H+ + D-fructose-6-phosphate in the cytosol_0. D-Fructose-1,6-bisphosphate 1-phosphohydrolase (EC 3.1.3.11), encoded by kb|g.2971.peg.399.

Genes: kb|g.2971.peg.108, kb|g.2971.peg.565, kb|g.2971.peg.399